One subsystem of bin44.mdl (vicru93/Community-scale-metabolic-modelling-in-AD), a genome-scale metabolic model of an organism or community that the file does not name: 7 reactions and 3 genes.
The model file names no subsystems; reactions are grouped by the subsystem or pathway that their identifiers have in BiGG, VMH, KEGG or MetaCyc, so a group may be only a fragment of its pathway.

1. Cadmium-translocating P-type ATPase, EC 3.6.3.46, 3.6.3.3
   H2O [cytosol] + ATP [cytosol] + Cd2+ [cytosol] => ADP [cytosol] + Phosphate [cytosol] + H+ [cytosol] + Cd2+ [extracellular space]
   Genes: bin44.fa_assembly.RAST.CDS.249 and bin44.fa_assembly.RAST.CDS.246 and bin44.fa_assembly.RAST.CDS.573

2. Copper-transporting ATPase, EC 3.6.3.-, 3.6.3.4
   H2O [cytosol] + ATP [cytosol] + Cu2+ [cytosol] => ADP [cytosol] + Phosphate [cytosol] + Cu2+ [extracellular space] + H+ [cytosol]
   Genes: bin44.fa_assembly.RAST.CDS.249 and bin44.fa_assembly.RAST.CDS.246 and bin44.fa_assembly.RAST.CDS.573

3. Mercury (Hg+2) ABC transporter (periplasm)
   H2O [cytosol] + ATP [cytosol] + Hg2+ [cytosol] => ADP [cytosol] + Phosphate [cytosol] + H+ [cytosol] + Hg2+ [extracellular space]
   Genes: bin44.fa_assembly.RAST.CDS.249 and bin44.fa_assembly.RAST.CDS.246 and bin44.fa_assembly.RAST.CDS.573

4. enterobactin Fe(III) binding (spontaneous)
   Enterobactin + fe3 <=> Fe-enterochlin  (extracellular space)

5. calcium transport in/out via proton antiporter, EC 2.A.19.-.-
   Ca2+ [extracellular space] + H+ [cytosol] => Ca2+ [cytosol] + H+ [extracellular space]

6. sulfate-transporting ATPase, EC 3.6.3.25
   H2O [cytosol] + ATP [cytosol] + Sulfate [extracellular space] => ADP [cytosol] + Phosphate [cytosol] + Sulfate [cytosol] + H+ [cytosol]

7. Chloride/proton antiport
   H+ [cytosol] + 2 Cl- [extracellular space] => H+ [extracellular space] + 2 Cl- [cytosol]

Genes: bin44.fa_assembly.RAST.CDS.249, bin44.fa_assembly.RAST.CDS.246, bin44.fa_assembly.RAST.CDS.573

Subsystem: Inorganic Ion Transport and Metabolism